VYCS01-draft (chinnyy/Gapseq_sponge_MAGs): starch degradation III
Organism: an organism or community that the file does not name
5 reactions and 1 gene.

1. alpha-D-Glucose 1-phosphate 1,6-phosphomutase (rxn00704_c0), EC 5.4.2.2, 2.7.5.1
   Glucose-1-phosphate ⇌ D-glucose-6-phosphate  (cytosol)
   Genes: contig_1_394421_393117

2. D-Ribose 1,5-phosphomutase (rxn00778_c0), EC 5.4.2.2, 2.7.5.1
   Ribose 1-phosphate ⇌ ribose-5-phosphate  (cytosol)
   Genes: contig_1_394421_393117

3. alpha-D-Hexose 1-phosphate 1,6-phosphomutase (rxn02379_c0), EC 5.4.2.2, 2.7.5.1
   alpha-D-Hexose 1-phosphate ⇌ alpha-D-Hexose 6-phosphate  (cytosol)
   Genes: contig_1_394421_393117

4. alpha-D-glucose 1,6-phosphomutase (rxn12204_c0), EC 5.4.2.2, 2.7.5.1
   Glucose-1-phosphate ⇌ beta-D-Glucose 6-phosphate  (cytosol)
   Genes: contig_1_394421_393117

5. D-Ribose 1,5-phosphomutase (rxn15115_c0), EC 5.4.2.2, 2.7.5.1
   Ribose 1-phosphate ⇌ alpha-D-Ribose 5-phosphate  (cytosol)
   Genes: contig_1_394421_393117